Path2Models BMID000000142306: Peptidoglycan biosynthesis
Organism: Sinorhizobium meliloti (strain SM11)
14 reactions and 10 genes.
The model assigns no subsystems; reactions are grouped by the KEGG pathway of their KEGG reaction, so a group may be only a fragment of its pathway. Arrows are two-way because the pipeline did not curate directions.

1. UDP-N-acetylmuramoyl-L-alanyl-D-glutamyl-meso-2,6-diaminoheptanedioate:D-alanyl-D-alanine ligase(ADP-forming), EC 6.3.2.10, 6.3.2.15
   H(+) + UDP-N-acetylmuramoyl-L-alanyl-D-glutamyl-6-carboxy-L-lysyl-D-alanyl-D-alanine + ADP + phosphate <-> UDP-N-acetylmuramoyl-L-alanyl-D-gamma-glutamyl-meso-2,6-diaminoheptanedioate(4-) + ATP + D-alanyl-D-alanine  (intracellular)
   Genes: SM11_chr1137

2. D-alanine:D-alanine ligase (ADP-forming), EC 6.3.2.4
   H(+) + D-alanyl-D-alanine + ADP + phosphate <-> 2 D-alanine zwitterion + ATP  (intracellular)
   Genes: SM11_chr1146

3. UDP-N-acetylmuramoyl-L-alanyl-D-glutamyl-L-lysine:alanyl-D-alanine ligase (ADP-forming), EC 6.3.2.10
   H(+) + ADP + UDP-N-acetyl-alpha-D-muramoyl-L-alanyl-gamma-D-glutamyl-L-lysyl-D-alanyl-D-alanine + phosphate <-> ATP + D-alanyl-D-alanine + UDP-N-acetylmuramoyl-L-alanyl-D-gamma-glutamyl-L-lysine(3-)  (intracellular)
   Genes: SM11_chr1137

4. UDP-N-acetylmuramoyl-L-alanyl-D-glutamate:(L)-meso-2,6-diaminoheptanedioate gamma-ligase (ADP-forming), EC 6.3.2.13
   H(+) + UDP-N-acetylmuramoyl-L-alanyl-D-gamma-glutamyl-meso-2,6-diaminoheptanedioate(4-) + ADP + phosphate <-> ATP + meso-2,6-diaminopimelic acid dizwitterion + UDP-N-acetylmuramoyl-L-alanyl-D-glutamate(4-)  (intracellular)
   Genes: SM11_chr1136

5. UDP-N-acetylmuramoyl-L-alanine:D-glutamate ligase(ADP-forming), EC 6.3.2.9
   H(+) + ADP + phosphate + UDP-N-acetylmuramoyl-L-alanyl-D-glutamate(4-) <-> UDP-N-acetylmuramoyl-L-alaninate(3-) + ATP + D-glutamate  (intracellular)
   Genes: SM11_chr1139

6. UDP-N-acetylmuramate:L-alanine ligase (ADP-forming), EC 6.3.2.8
   H(+) + UDP-N-acetylmuramoyl-L-alaninate(3-) + ADP + phosphate <-> ATP + L-alanine zwitterion + UDP-N-acetyl-alpha-D-muramate  (intracellular)
   Genes: SM11_chr1142

7. UDP-N-acetylmuramate:NADP+ oxidoreductase, EC 1.1.1.158
   H(+) + NADH(2-) + UDP-N-acetyl-3-O-(1-carboxylatovinyl)-alpha-D-glucosamine <-> UDP-N-acetyl-alpha-D-muramate + NAD(+)  (intracellular)
   Genes: SM11_chr1143

8. UDP-N-acetylmuramate:NADP+ oxidoreductase, EC 1.1.1.158
   H(+) + UDP-N-acetyl-3-O-(1-carboxylatovinyl)-alpha-D-glucosamine + NADPH <-> NADP(+) + UDP-N-acetyl-alpha-D-muramate  (intracellular)
   Genes: SM11_chr1143

9. undecaprenyl-diphosphate phosphohydrolase, EC 3.6.1.27
   H2O + Undecaprenyl diphosphate <-> H(+) + ditrans,octacis-undecaprenyl phosphate + phosphate  (intracellular)
   Genes: SM11_chr3805

10. UDPMurAc(oyl-L-Ala-D-gamma-Glu-L-Lys-D-Ala-D-Ala):undecaprenyl-phosphate phospho-N-acetylmuramoyl-pentapeptide-transferase, EC 2.7.8.13
   undecaprenyldiphosphonato-N-acetylmuramoyl-L-alanyl-D-gamma-glutamyl-L-lysyl-D-alanyl-D-alanine + UMP(2-) <-> UDP-N-acetyl-alpha-D-muramoyl-L-alanyl-gamma-D-glutamyl-L-lysyl-D-alanyl-D-alanine + ditrans,octacis-undecaprenyl phosphate  (intracellular)
   Genes: SM11_chr1138

11. UDP-N-acetylmuramoyl-L-alanyl-gamma-D-glutamyl-meso-2,6-diaminopimeloyl-D-alanyl-D-alanine:undecaprenyl-phosphate phospho-N-acetylmuramoyl-pentapeptide-transferase, EC 2.7.8.13
   UDP-N-acetylmuramoyl-L-alanyl-D-glutamyl-6-carboxy-L-lysyl-D-alanyl-D-alanine + ditrans,octacis-undecaprenyl phosphate <-> N-acetylmuramoyl-L-alanyl-D-glutamyl-meso-2,6-diaminopimelyl-D-alanyl-D-alanine-diphosphoundecaprenol + UMP(2-)  (intracellular)
   Genes: SM11_chr1138

12. UDP-N-acetyl-D-glucosamine:undecaprenyl-diphospho-N-acetylmuramoyl-L-alanyl-gamma-D-glutamyl-meso-2,6-diaminopimeloyl-D-alanyl-D-alanine 4-beta-N-acetylglucosaminlytransferase, EC 2.4.1.227
   H(+) + N-acetylmuramoyl-L-alanyl-D-glutamyl-meso-2,6-diaminopimelyl-D-alanyl-D-alanine-diphosphoundecaprenyl-N-acetylglucosamine + UDP <-> N-acetylmuramoyl-L-alanyl-D-glutamyl-meso-2,6-diaminopimelyl-D-alanyl-D-alanine-diphosphoundecaprenol + UDP-N-acetyl-alpha-D-glucosamine(2-)  (intracellular)
   Genes: SM11_chr1141

13. Phosphoenolpyruvate:UDP-N-acetyl-D-glucosamine 1-carboxyvinyl-transferase, EC 2.5.1.7
   UDP-N-acetyl-alpha-D-glucosamine(2-) + phosphoenolpyruvate <-> UDP-N-acetyl-3-O-(1-carboxylatovinyl)-alpha-D-glucosamine + phosphate  (intracellular)
   Genes: SM11_chr0218

14. UDP-N-acetyl-D-glucosamine:N-acetyl-alpha-D-muramyl(oyl-L-Ala-gamma-D-Glu-L-Lys-D-Ala-D-Ala)-diphosphoundecaprenol 4-beta-N-acetylglucosaminlytransferase, EC 2.4.1.227
   H(+) + undecaprenyldiphosphonato-N-acetyl-(N-acetylglucosaminyl)muramoyl-L-alanyl-gamma-D-glutamyl-L-lysyl-D-alanyl-D-alanine + UDP <-> undecaprenyldiphosphonato-N-acetylmuramoyl-L-alanyl-D-gamma-glutamyl-L-lysyl-D-alanyl-D-alanine + UDP-N-acetyl-alpha-D-glucosamine(2-)  (intracellular)
   Genes: SM11_chr1141

Genes: SM11_chr1137, SM11_chr1136, SM11_chr1142, SM11_chr1139, SM11_chr1146, SM11_chr0218, SM11_chr1143, SM11_chr3805, SM11_chr1141, SM11_chr1138